blankName (bsc-life/mteapy): Glycolysis / Gluconeogenesis
Organism: Homo sapiens
44 reactions and 73 genes.

reaction | equation | compartment | EC | gene rule | PMID
MAR03905: ethanol:NAD+ oxidoreductase | ethanol + NAD+ → acetaldehyde + H+ + NADH | cytosol | 1.1.1.1, 1.1.1.71 | ADHFE1 or ADH6 or PTGR3 or ADH1A or ADH7 or ADH1B or ADH5 or ADH4 or ADH1C | 10868354, 12491384, 12818203, 14674758, 15289102, 15299346, 15327949, 15682493, 15713978
MAR04283: Acetaldehyde:NADP+ oxidoreductase | acetaldehyde + H2O + NADP+ → acetate + 2 H+ + NADPH | cytosol | 1.2.1.5 | ALDH3B1 or ALDH3A1 or ALDH3B2 or ALDH1A3 | 16411662, 2060039, 7779080, 8155713, 8605195, 9228057
MAR04097: Acetate:CoA ligase (AMP-forming) | acetate + ATP + CoA → acetyl-CoA + AMP + PPi | cytosol | 6.2.1.1 | ACSS2 | 10843999, 11150295, 2884217, 4737256, 5995
MAR04133: ATP:acetate adenylyltransferase | acetate + ATP + H+ → acetyl adenylate + PPi | cytosol | 6.2.1.1 | ACSS2 | 10843999, 14086739, 238571, 2901103
MAR04108: acetyl adenylate:CoA acetyltransferase | acetyl adenylate + CoA → acetyl-CoA + AMP + H+ | cytosol | 6.2.1.1 | ACSS2 | 10843999, 14086739, 238571, 2901103
MAR03907: Ethanol:NADP+ oxidoreductase | ethanol + NADP+ → acetaldehyde + H+ + NADPH | cytosol | 1.1.1.2 | AKR1A1 | -
MAR04281: (S)-Lactate:NAD+ oxidoreductase | H+ + NADH + pyruvate ⇌ L-lactate + NAD+ | peroxisome | 1.1.1.27 | LDHB or LDHA | 12042361, 17045662, 7449128, 9927705, 25247702
MAR08357: Acetaldehyde:NAD+ oxidoreductase | acetaldehyde + H2O + NAD+ → acetate + 2 H+ + NADH | mitochondria | 1.2.1.3 | ALDH3A2 or ALDH2 or ALDH1B1 or ALDH9A1 or ALDH7A1 | -
MAR04099: Acetate:CoA ligase (AMP-forming) | acetate + ATP + CoA → acetyl-CoA + AMP + PPi | mitochondria | 6.2.1.1 | ACSS3 or ACSS1 | 10843999, 11150295, 2884217, 4737256, 5995
MAR04360: 2-Oxopropanal:NADP+ oxidoreductase | H2O + methylglyoxal + NADP+ → 2 H+ + NADPH + pyruvate | cytosol | 1.2.1.49 | PTGR3 | 20958, 4383524, 4391087, 6014, 7107625, 7107626, 7144586, 7763257, 7993370
MAR04388: (S)-Lactate:NAD+ oxidoreductase | H+ + NADH + pyruvate ⇌ L-lactate + NAD+ | cytosol | 1.1.1.27 | LDHB or LDHA or LDHC or LDHAL6A or LDHAL6B | 12042361, 17045662, 7449128, 9927705
MAR04363: 2-phospho-D-glycerate hydro-lyase (phosphoenolpyruvate-forming) | 2-phospho-D-glycerate ⇌ H2O + PEP | cytosol | 4.2.1.11 | ENO1 or ENO3 or ENO2 | 3536714, 7357031
MAR04358: ATP:pyruvate 2-O-phosphotransferase | ADP + H+ + PEP → ATP + pyruvate | cytosol | 2.7.1.40 | PKM or PKLR | 1009117, 7154942
MAR04365: D-phosphoglycerate 2,3-phosphomutase | 2-phospho-D-glycerate ⇌ 3-phospho-D-glycerate | cytosol | 5.4.2.11 | PGAM2 or PGAM1 or BPGM or PGAM4 | 2840859, 6322090, 9688259
MAR04368: ATP:3-phospho-D-glycerate 1-phosphotransferase | 1,3-bisphospho-D-glycerate + ADP ⇌ 3-phospho-D-glycerate + ATP | cytosol | 2.7.2.3 | CRISP3 or PGK1 or PGK2 | 367367, 4203909
MAR04370: 3-Phospho-D-glyceroyl phosphate phosphohydrolase | 1,3-bisphospho-D-glycerate + H2O → 3-phospho-D-glycerate + H+ + Pi | cytosol | 3.6.1.7 | ACYP1 or ACYP2 | -
MAR04371: 3-phospho-D-glycerate 1,2-phosphomutase | 1,3-bisphospho-D-glycerate → 2,3-bisphospho-D-glycerate + H+ | cytosol | 5.4.2.1, 5.4.2.4 | PGAM2 or PGAM1 or BPGM or PGAM4 | -
MAR04372: 2,3-bisphospho-D-glycerate 2-phosphohydrolase | 2,3-bisphospho-D-glycerate + H2O → 3-phospho-D-glycerate + Pi | cytosol | 3.1.3.13 | ACYP1 or ACYP2 | -
MAR04373: D-glyceraldehyde-3-phosphate:NAD+ oxidoreductase (phosphorylating) | 1,3-bisphospho-D-glycerate + H+ + NADH ⇌ D-glyceraldehyde 3-phosphate + NAD+ + Pi | cytosol | 1.2.1.12 | GAPDHS or GAPDH | 12027953, 14993695, 3370218, 7144574
MAR04375: D-fructose-1,6-bisphosphate D-glyceraldehyde-3-phosphate-lyase (glycerone-phosphate-forming) | DHAP + D-glyceraldehyde 3-phosphate ⇌ fructose-1,6-bisphosphate | cytosol | 4.1.2.13 | ALDOC or ALDOB or ALDOA | 10641038, 10797566, 12417303, 12676688, 1392515, 2752067
MAR04377: D-Fructose-1,6-bisphosphate 1-phosphohydrolase | fructose-1,6-bisphosphate + H2O → fructose-6-phosphate + Pi | cytosol | 3.1.3.11 | FBP2 or FBP1 | 15295071, 214743, 3032541
MAR04379: ATP:D-fructose-6-phosphate 1-phosphotransferase | ATP + fructose-6-phosphate → ADP + fructose-1,6-bisphosphate + H+ | cytosol | 2.7.1.11 | PFKP or PFKL or PFKM | 12049998, 5667967
MAR04301: UTP:D-fructose-6-phosphate 1-phosphotransferase | fructose-6-phosphate + UTP → fructose-1,6-bisphosphate + H+ + UDP | cytosol | 2.7.1.11 | PFKP or PFKL or PFKM | 11945275, 4276999
MAR04381: D-glucose-6-phosphate aldose-ketose-isomerase | fructose-6-phosphate ⇌ glucose-6-phosphate | cytosol | 5.3.1.9 | GPI | 2272676, 2843500
MAR04396: alpha-D-glucose 1,6-phosphomutase | glucose-1-phosphate ⇌ glucose-6-phosphate | cytosol | 5.4.2.2, 5.4.2.5, 5.4.2.6, 5.2.2.2 | PGM1 or PGM2 | 600270
MAR04391: D-glyceraldehyde-3-phosphate aldose-ketose-isomerase | DHAP ⇌ D-glyceraldehyde 3-phosphate | cytosol | 5.3.1.1 | TPI1 | 1168838, 15262334, 15522269, 1959537, 2339591
MAR08360 | ethanol + H2O2 → acetaldehyde + 2 H2O | peroxisome | 1.11.1.6 | CAT | -
MAR08757 | ethanol + H+ + NADPH + O2 → acetaldehyde + 2 H2O + NADP+ | cytosol | - | CYP2E1 | -
MAR01169: Glycerol-3-Phosphate Dehydrogenase (FAD), Mitochondrial | FAD [mitochondria] + sn-glycerol-3-phosphate [cytosol] → DHAP [cytosol] + FADH2 [mitochondria] | several | 1.1.99.5 | GPD2 | 11385633, 8549872
MAR04355: sedoheptulose 1,7-bisphosphate D-glyceraldehyde-3-phosphate-lyase | DHAP + erythrose-4-phosphate → sedoheptulose-1,7-bisphosphate | cytosol | 4.1.2.13 | ALDOC or ALDOB | 10214945, 2198022, 4052378, 4084320, 6952783
MAR20035 | alpha-D-glucose → beta-D-glucose | nucleus | 5.1.3.3 | GALM | -
MAR20036 | alpha-D-glucose → beta-D-glucose | cytosol | 5.1.3.3 | GALM | -
MAR07745: D-glucose 1-epimerase | beta-D-glucose ⇌ glucose | cytosol | 5.1.3.3 | GALM | -
MAR04394: ATP:D-glucose 6-phosphotransferase | ATP + glucose → ADP + glucose-6-phosphate + H+ | cytosol | 2.7.1.1, 2.7.1.2, 2.7.1.147 | GCK or HKDC1 or HK1 or HK2 or HK3 | 16906315, 7061426, 7150652, 8717435
MAR07747: ADP:D-glucose 6-phosphotransferase | ADP + glucose → AMP + glucose-6-phosphate + H+ | cytosol | 2.7.1.147 | ADPGK | -
MAR20037 | H2O + NADP+ + octanal → 2 H+ + NADPH + octanoic acid | cytosol | 1.2.1.3, 1.2.1.5 | ALDH3B1 | -
MAR20040 | H2O + NADP+ + hexanal → 2 H+ + NADPH + Hexanoate (N-C6:0) | cytosol | 1.2.1.3, 1.2.1.5 | ALDH3B1 | -
MAR20041 | 4-hydroxy-2-nonenal + H2O + NADP+ → 2 H+ + NADPH + (E)-4-hydroxynon-2-enoate | cytosol | - | ALDH3B1 | -
MAR20042 | H2O + NADP+ + (2E)-octenal → 2 H+ + NADPH + (2E)-octenoate | cytosol | 1.2.1.5 | ALDH3B1 | -
MAR20043 | H2O + NAD+ + (2E)-octenal → 2 H+ + NADH + (2E)-octenoate | cytosol | - | ALDH3B1 | -
MAR20069 | 2-(alpha-hydroxyethyl)thiamine-diphosphate + lipoamide → S-acetyldihydrolipoamide + thiamin-PP | mitochondria | - | (PDHA1 and PDHB and DLAT) or (PDHA2 and PDHB and DLAT) | -
MAR06412: acetyl-CoA:enzyme N6-(dihydrolipoyl)lysine S-acetyltransferase | CoA + S-acetyldihydrolipoamide → acetyl-CoA + dihydrolipoamide | mitochondria | 2.3.1.12 | PDHX and DLAT | 12108679, 14741190
MAR04521: D-Glucose-6-phosphate phosphohydrolase | glucose-6-phosphate + H2O → glucose + Pi | endoplasmic reticulum | 3.1.3.9 | G6PC1 or G6PC3 or G6PC2 | 12101013, 12485600, 1662952, 6291517, 6321405, 6935637
MAR08652 | carbamoyl-phosphate + glucose → CO2 + glucose-6-phosphate + NH3 | endoplasmic reticulum | 3.1.3.9 | G6PC1 or G6PC3 or G6PC2 | -